One subsystem of AGORA2 Bacillus cereus BDRD ST26, a genome-scale metabolic model of Bacillus cereus BDRD ST26, version 2.01: 214 reactions and 139 genes.

1. Demand for ATP, Cytosolic
   ATP + H2O -> ADP + H+ + phosphate  (cytosol)

2. DNA replication
   -> DNA replication  (cytosol)
   Genes: (BCERE0013_RS20690 or WP_000528216.1 or BCERE0013_RS28420 or WP_000640869.1) and (WP_000435993.1 or BCERE0013_RS26510) and (WP_000428025.1 or BCERE0013_RS13445 or BCERE0013_RS26530) and unknown gene and BCERE0013_RS00070 and BCERE0013_RS17550 and (WP_000376223.1 or BCERE0013_RS19505) and (BCERE0013_RS10320 or WP_000981967.1 or WP_000982010.1 or BCERE0013_RS26610) and BCERE0013_RS22185 and (BCERE0013_RS27000 or BCERE0013_RS13650 or BCERE0013_RS26525) and (BCERE0013_RS07255 or BCERE0013_RS18230 or BCERE0013_RS11145 or BCERE0013_RS29320) and BCERE0013_RS16515 and unknown gene and BCERE0013_RS22055 and BCERE0013_RS01530 and (BCERE0013_RS26505 or WP_001282850.1) and BCERE0013_RS21150 and BCERE0013_RS16510 and BCERE0013_RS17655 and unknown gene and (WP_001286973.1 or BCERE0013_RS17730 or WP_000520746.1) and (BCERE0013_RS00335 or BCERE0013_RS00340) and (BCERE0013_RS19515 or WP_001199760.1)

3. Protein biosynthesis
   -> Protein biosynthesis  (cytosol)
   Genes: BCERE0013_RS21320 and BCERE0013_RS00620 and (BCERE0013_RS15305 or BCERE0013_RS17560 or WP_000598791.1) and BCERE0013_RS26630 and BCERE0013_RS00490 and (BCERE0013_RS17405 or BCERE0013_RS10385) and BCERE0013_RS21725 and BCERE0013_RS00430 and (BCERE0013_RS05790 or BCERE0013_RS15605) and BCERE0013_RS00475 and BCERE0013_RS00685 and BCERE0013_RS26615 and BCERE0013_RS00590 and BCERE0013_RS01610 and BCERE0013_RS00555 and BCERE0013_RS00595 and (BCERE0013_RS24590 or BCERE0013_RS22485) and BCERE0013_RS00395 and BCERE0013_RS00510 and BCERE0013_RS17695 and BCERE0013_RS21155 and BCERE0013_RS00565 and BCERE0013_RS00505 and BCERE0013_RS17675 and BCERE0013_RS22030 and BCERE0013_RS17855 and BCERE0013_RS00550 and BCERE0013_RS21660 and BCERE0013_RS21735 and BCERE0013_RS17760 and BCERE0013_RS21980 and BCERE0013_RS00575 and BCERE0013_RS00525 and BCERE0013_RS00545 and BCERE0013_RS22470 and BCERE0013_RS00540 and BCERE0013_RS01605 and unknown gene and BCERE0013_RS00675 and (BCERE0013_RS21325 or BCERE0013_RS10405) and BCERE0013_RS26535 and BCERE0013_RS00495 and BCERE0013_RS26020 and BCERE0013_RS00485 and unknown gene and BCERE0013_RS00165 and BCERE0013_RS21220 and BCERE0013_RS00440 and unknown gene and BCERE0013_RS00560 and BCERE0013_RS21975 and BCERE0013_RS00520 and BCERE0013_RS00535 and BCERE0013_RS17605 and BCERE0013_RS17265 and (BCERE0013_RS11205 or BCERE0013_RS22045) and BCERE0013_RS00530 and BCERE0013_RS00450 and BCERE0013_RS00400 and BCERE0013_RS00570 and (BCERE0013_RS00030 or BCERE0013_RS29240) and BCERE0013_RS20840 and BCERE0013_RS21970 and BCERE0013_RS23025 and BCERE0013_RS00300 and BCERE0013_RS00445 and BCERE0013_RS00625 and BCERE0013_RS00515 and BCERE0013_RS00500 and (BCERE0013_RS00650 or BCERE0013_RS20555 or BCERE0013_RS21055) and BCERE0013_RS00630 and BCERE0013_RS26605 and BCERE0013_RS00480 and BCERE0013_RS22035 and (BCERE0013_RS10355 or BCERE0013_RS25860) and BCERE0013_RS01615 and BCERE0013_RS00095

4. RNA transcription
   -> RNA transcription  (cytosol)
   Genes: (WP_000764060.1 or BCERE0013_RS20685) and unknown gene and BCERE0013_RS00610 and BCERE0013_RS07560 and (WP_000726629.1 or BCERE0013_RS26540) and (BCERE0013_RS17650 or WP_000613601.1) and BCERE0013_RS26665 and unknown gene and BCERE0013_RS26670 and BCERE0013_RS17815 and BCERE0013_RS00605 and BCERE0013_RS00435 and BCERE0013_RS17690

Boundary reactions, cytosol, leaves the system: 2-(Hydroxymethyl)phenol; 4-Hydroxy-benzyl alcohol; 5-deoxyribose; 5-Methylthio-D-ribose; S-Adenosyl-4-methylthio-2-oxobutanoate; Hydroquinone; Sodium; Biotin; 5-Deoxyadenosine; teichuronic acid (GlcA + GalNac, 45 repeating unit); [ThiS protein].

Boundary reactions, cytosol, both ways: 4,5-dihydroxy-2,3-pentanedione; Produced biomass; Peptidoglycan polymer (n-1 subunits); Sulfur; Thiocarboxy-[ThiS protein].

Boundary reactions, extracellular space, both ways: 2-Hydroxyphenylacetate; 2-Oxobutanoate; 4-Aminobutanoate; 5-Aminosalicylic Acid (Mesalamine); 5-Fluorouracil; 7-Aminoclonazepam; chenodeoxycholate; L-cysteate(1-); Tyr-194 of apo-glycogenin protein (primer for glycogen synthesis); Acetate; N-Acetyl-5-Aminosalicylic Acid; Acetoacetate; Acetaldehyde; N-acetyl-D-glucosamine; N-Acetylisoniazid; (R)-Acetoin; Adenosine; Adenosylcobalamin; L-alanine; L-alanyl-L-aspartate; L-alanyl-L-glutamine; L-alanyl-L-glutamate; L-alanylglycine; L-alanyl-L-histidine; L-alanyl-L-leucine; L-alanyl-L-threonine; 7-Amino Nitrozepam; L-arabinose; Arbutin; L-arginine; Arsenobetaine; L-asparagine; arsenite; arsenate; L-aspartate; (R)-3-hydroxybutyrate; R R 2 3 Butanediol; Biotin; Butyrate; butanesulfonate; benzoate; Benzamide; calcium(2+); Cadmium; cellobiose; L-cysteinylglycine; Chloramphenicol; Choline; Cholate; Citrate; Chloride; Carbon dioxide; Co2+; crotonobetaine; Cu2+; L-cysteine; Cytidine; Clonazepam; 2-deoxyadenosine; deoxycholic acid; Deoxycytidine; Dextrin; Gemcitabine; 2,2-Difluorodeoxyuridine; glycochenodeoxycholate; Deoxyguanosine; Deoxyinosine; 2-deoxy-D-ribose; Deoxyuridine; ethanesulfonate; Ethanol; 5-Fluorocytosine; Fe2+; Fe3+; Ferrichrome; Folate; Formate; D-Fructose; Fumarate; galactitol; D-Glucosamine; gamma-butyrobetaine; glycolaldehyde; glycocholate; D-glucose; D-gluconate; L-glutamine; L-glutamate; Glycine; Glycyl-L-asparagine; Glycyl-L-aspartate; glycine betaine; Glycerol; Glycerol 3-phosphate; Gly-Cys; Glycyl-L-glutamine; Glycyl-L-glutamate; glycogen, structure 2 (glycogenin-1,6-{7[1,4-Glc], 4[1,4-Glc]}); glycogen, structure 4 (glycogenin-1,6-{2[1,4-Glc], [1,4-Glc]}); glycogen, structure 5 (glycogenin-2[1,4-Glc]); Glycylleucine; Glycyl-L-methionine; Glycylphenylalanine; Glycylproline; Glycyl-L-tyrosine; proton; Water; Hydrogen sulfide; hexanesulfonate; Hg2+; L-histidine; Hypoxanthine; L-isoleucine; Inosine; Isethionic acid; Isoniazid; potassium; Kestose (2 fru, 1 glc inulin-type fructo-oligosaccharide); Kestopentaose (4 fru, 1 glc inulin-type fructo-oligosaccharide); Kestotetraose (3 fru, 1 glc inulin-type fructo-oligosaccharide); D-lactate; L-lactate; L-leucine; L-lysine; L-malate; Maltose; Maltohexaose; maltotriose; D-Mannose; methanol; D-Methionine; L-methionine; L-methionyl-L-alanine; L-methionine-R-sulfoxide; L-Methionine Sulfoxide; magnesium; Mn2+; D-Mannitol; Molybdate; 3-(n-Morpholino)Propanesulfonic Acid; Menaquinone 7; Menaquinone 8; methanesulfonate; Sodium; Nicotinate; Nitrosochloramphenicol; Ammonium; NMN; Nitrite; Nitrate.

Boundary reactions, extracellular space, both ways: Nitrazepam, Benzalin, Neozepam; O2; Ornithine; Orotate; oxalate(2-); Lead; L-phenylalanine; Protoheme; hydrogenphosphate; Pimelate; (R)-Pantothenate; Diphosphate; L-proline; Putrescine; Pyruvate; R406; R788 (Fostamatinib); D-ribose; Riboflavin; Salicin; D-glucitol; L-serine; sulfate; Spermidine; starch, structure 1 (1,6-{7[1,4-Glc], 4[1,4-Glc]}); starch, structure 2 (1,6-{2[1,4-Glc], [1,4-Glc]}); Succinate; Sucrose; sulfoacetate; Taurine; taurocholate; taurochenodeoxycholate; Taurodeoxycholic acid; Thiamin; L-threonine; Thymidine; Trehalose; L-tryptophan; L-tyrosine; uracil; Uridine; L-valine; Xanthine; Zinc.

Genes: BCERE0013_RS20690, WP_000528216.1, BCERE0013_RS28420, WP_000640869.1, WP_000435993.1, BCERE0013_RS26510, WP_000428025.1, BCERE0013_RS13445, BCERE0013_RS26530, BCERE0013_RS00070, BCERE0013_RS17550, WP_000376223.1, BCERE0013_RS19505, BCERE0013_RS10320, WP_000981967.1, WP_000982010.1, BCERE0013_RS26610, BCERE0013_RS22185, BCERE0013_RS27000, BCERE0013_RS13650, BCERE0013_RS26525, BCERE0013_RS07255, BCERE0013_RS18230, BCERE0013_RS11145, BCERE0013_RS29320, BCERE0013_RS16515, BCERE0013_RS22055, BCERE0013_RS01530, BCERE0013_RS26505, WP_001282850.1, BCERE0013_RS21150, BCERE0013_RS16510, BCERE0013_RS17655, WP_001286973.1, BCERE0013_RS17730, WP_000520746.1, BCERE0013_RS00335, BCERE0013_RS00340, BCERE0013_RS19515, WP_001199760.1, BCERE0013_RS21320, BCERE0013_RS00620, BCERE0013_RS15305, BCERE0013_RS17560, WP_000598791.1, BCERE0013_RS26630, BCERE0013_RS00490, BCERE0013_RS17405, BCERE0013_RS10385, BCERE0013_RS21725, BCERE0013_RS00430, BCERE0013_RS05790, BCERE0013_RS15605, BCERE0013_RS00475, BCERE0013_RS00685, BCERE0013_RS26615, BCERE0013_RS00590, BCERE0013_RS01610, BCERE0013_RS00555, BCERE0013_RS00595, BCERE0013_RS24590, BCERE0013_RS22485, BCERE0013_RS00395, BCERE0013_RS00510, BCERE0013_RS17695, BCERE0013_RS21155, BCERE0013_RS00565, BCERE0013_RS00505, BCERE0013_RS17675, BCERE0013_RS22030, BCERE0013_RS17855, BCERE0013_RS00550, BCERE0013_RS21660, BCERE0013_RS21735, BCERE0013_RS17760, BCERE0013_RS21980, BCERE0013_RS00575, BCERE0013_RS00525, BCERE0013_RS00545, BCERE0013_RS22470, BCERE0013_RS00540, BCERE0013_RS01605, BCERE0013_RS00675, BCERE0013_RS21325, BCERE0013_RS10405, BCERE0013_RS26535, BCERE0013_RS00495, BCERE0013_RS26020, BCERE0013_RS00485, BCERE0013_RS00165, BCERE0013_RS21220, BCERE0013_RS00440, BCERE0013_RS00560, BCERE0013_RS21975, BCERE0013_RS00520, BCERE0013_RS00535, BCERE0013_RS17605, BCERE0013_RS17265, BCERE0013_RS11205, BCERE0013_RS22045, BCERE0013_RS00530, BCERE0013_RS00450, BCERE0013_RS00400, BCERE0013_RS00570, BCERE0013_RS00030, BCERE0013_RS29240, BCERE0013_RS20840, BCERE0013_RS21970, BCERE0013_RS23025, BCERE0013_RS00300, BCERE0013_RS00445, BCERE0013_RS00625, BCERE0013_RS00515, BCERE0013_RS00500, BCERE0013_RS00650, BCERE0013_RS20555, BCERE0013_RS21055, BCERE0013_RS00630, BCERE0013_RS26605, BCERE0013_RS00480, BCERE0013_RS22035, BCERE0013_RS10355, BCERE0013_RS25860, BCERE0013_RS01615, BCERE0013_RS00095, WP_000764060.1, BCERE0013_RS20685, BCERE0013_RS00610, BCERE0013_RS07560, WP_000726629.1, BCERE0013_RS26540, BCERE0013_RS17650, WP_000613601.1, BCERE0013_RS26665, BCERE0013_RS26670, BCERE0013_RS17815, BCERE0013_RS00605, BCERE0013_RS00435, BCERE0013_RS17690

Subsystem: Exchange/demand reaction